AGORA2 Cutibacterium acnes HL005PA2: Inositol phosphate metabolism
Organism: Cutibacterium acnes HL005PA2
9 reactions and 15 genes.

1. inositol 2 dehydrogenase (INS2D), EC 1.1.1.18
   myo-inositol + NAD+ -> 2-Inosose + H+ + NADH  (cytosol)
   Genes: (HMPREF9595_RS06635 or HMPREF9595_RS06615 or HMPREF9595_RS06600 or WP_002516633.1) or WP_002516663.1

2. 2-Inosose dehydratase (2INSD), EC 4.2.1.44
   2-Inosose -> D-2,3-Diketo 4-deoxy-epi-inositol + H2O  (cytosol)
   Genes: HMPREF9595_RS06630 or WP_002516737.1

3. D-2,3-Diketo 4-deoxy-epi-inositol dehydratase (DKDID), EC 3.7.1
   D-2,3-Diketo 4-deoxy-epi-inositol + H2O -> 2-deoxy-5-keto-D-gluconic acid + H+  (cytosol)
   Genes: HMPREF9595_RS06580

4. 5-deoxy-glucuronate isomerase (EC 5.3.1.-) (5DGCLURI), EC 5.3.1.30
   5-Deoxy glucuronic acid <-> 2-deoxy-5-keto-D-gluconic acid  (cytosol)
   Genes: WP_002516676.1 or HMPREF9595_RS06575

5. 2-Deoxy-5-Keto-D-gluconate kinase (D5KGK), EC 2.7.1.92
   ATP + 2-deoxy-5-keto-D-gluconic acid -> ADP + 6-phosphonato-5-dehydro-2-deoxy-D-gluconate(3-) + H+  (cytosol)
   Genes: (WP_002516676.1 or HMPREF9595_RS06575) and HMPREF9595_RS06565

6. 2-Deoxy-5-keto-D-gluconate 6-phosphate aldolase (D5KGPA), EC 4.1.2.29
   6-phosphonato-5-dehydro-2-deoxy-D-gluconate(3-) -> Dihydroxyacetone phosphate + 3-oxopropanoate  (cytosol)
   Genes: HMPREF9595_RS06570

7. D-2,3-Dikety 4-deoxy-epi-inisitol dehydratase (DKDID2), EC 3.7.1.22
   D-2,3-Diketo 4-deoxy-epi-inositol + H2O -> 5-Deoxy glucuronic acid + H+  (cytosol)
   Genes: HMPREF9595_RS06580 or HMPREF9595_RS06410

8. myo-Inositol-hexakisphosphate 6-phosphohydrolase (MINOHPPH)
   H2O + myo-inositol hexakisphosphate(12-) <-> myo-inositol 1,3,4,5,6-pentakisphosphate(10-) + phosphate  (cytosol)
   Genes: HMPREF9595_RS10415

9. ATP:1-phosphatidyl-1D-myo-inositol-4-phosphate 5-phosphotransferase (PMIPPT)
   ATP + 1-phosphatidyl-1D-myo-inositol 4-phosphate(3-) <-> ADP + H+ + phosphatidylinositol 4,5-bisphosphate  (cytosol)
   Genes: WP_002516811.1